Organism: Mus musculus
Category: Metabolic

## Summary
A triglyceride (TG, triacylglycerol, TAG, or triacylglyceride) is an ester derived from glycerol and three fatty acids. Triglycerides are the main constituents of body fat in humans and other animals, as well as vegetable fat. They are also present in the blood to enable the bidirectional transference of adipose fat and blood glucose from the liver, and are a major component of human skin oils (Wikipedia). De novo biosynthesis of triglycerides is also known as the phosphatidic acid pathway, and it is mainly associated with the liver and adipose tissue. All membrane-localized enzymes are coloured dark green in the image. First, dihydroxyacetone phosphate (or glycerone phosphate) from glycolysis is used by the cytosolic enzyme glycerol-3-phosphate dehydrogenase [NAD(+)] to synthesize sn-glycerol 3-phosphate. Second, the mitochondrial outer membrane enzyme glycerol-3-phosphate acyltransferase esterifies an acyl-group to the sn-1 position of sn-glycerol 3-phosphate to form 1-acyl-sn-glycerol 3-phosphate (lysophosphatidic acid or LPA). The next three steps are localized to the endoplasmic reticulum membrane. The enzyme 1-acyl-sn-glycerol-3-phosphate acyltransferase converts LPA into phosphatidic acid (1,2-diacyl-sn-glycerol 3-phosphate) by esterifying an acyl-group to the sn-2 position of the glycerol backbone. Next, magnesium-dependent phosphatidate phosphatase catalyzes the conversion of phosphatidic acid into diacylglycerol. Last, the enzyme diacylglycerol O-acyltransferase synthesizes triacylglycerol from diacylglycerol and a fatty acyl-CoA.

## Proteins
Diacylglycerol O-acyltransferase 1 (Dgat1, Q9Z2A7); Glycerol-3-phosphate acyltransferase 1, mitochondrial (Gpam, Q61586); Phosphatidate phosphatase LPIN1 (Lpin1, Q91ZP3); 1-acyl-sn-glycerol-3-phosphate acyltransferase beta (Agpat2, Q8K3K7); Glycerol-3-phosphate dehydrogenase [NAD(+)], cytoplasmic (Gpd1, P13707)

## Metabolites
Coenzyme A; DG(i-20:0/14:0/0:0); Dihydroxyacetone phosphate; Glycerol 3-phosphate; Hydrogen Ion; Isoeicosanoyl-CoA; Isotridecanoyl-CoA; LPA(i-20:0/0:0); NAD; NADH; PA(i-20:0/14:0); Phosphate; TG(i-20:0/14:0/i-13:0); Tetradecanoyl-CoA; Water

## Reactions
1. NADH + Dihydroxyacetone phosphate + Hydrogen Ion => NAD + Glycerol 3-phosphate; catalyst: Glycerol-3-phosphate dehydrogenase [NAD(+)], cytoplasmic (Gpd1)
2. Isoeicosanoyl-CoA + Glycerol 3-phosphate => Coenzyme A + LPA(i-20:0/0:0); catalyst: Glycerol-3-phosphate acyltransferase 1, mitochondrial (Gpam)
3. Transport: LPA(i-20:0/0:0) [Mitochondrial Outer Membrane] => LPA(i-20:0/0:0) [Endoplasmic Reticulum Membrane]
4. LPA(i-20:0/0:0) + Tetradecanoyl-CoA => Coenzyme A + PA(i-20:0/14:0); catalyst: 1-acyl-sn-glycerol-3-phosphate acyltransferase beta (Agpat2)
5. Water + PA(i-20:0/14:0) => DG(i-20:0/14:0/0:0) + Phosphate; catalyst: Phosphatidate phosphatase LPIN1 (Lpin1)
6. DG(i-20:0/14:0/0:0) + Isotridecanoyl-CoA => Coenzyme A + TG(i-20:0/14:0/i-13:0); catalyst: Diacylglycerol O-acyltransferase 1 (Dgat1)

## Linked pathways
Glycolysis via Dihydroxyacetone phosphate

Pathway: De Novo Triacylglycerol Biosynthesis TG(i-20:0/14:0/i-13:0) (SMP0103750, PW104790)